Path2Models BMID000000142747: Glycerophospholipid metabolism
Organism: Leptospira interrogans serogroup Icterohaemorrhagiae serovar Lai (strain IPAV)
10 reactions and 12 genes.
The model assigns no subsystems; reactions are grouped by the KEGG pathway of their KEGG reaction, so a group may be only a fragment of its pathway. Arrows are two-way because the pipeline did not curate directions.

1. CDP-diacylglycerol:L-serine 3-phosphatidyltransferase, EC 2.7.8.8
   H(+) + CMP + 3-sn-phosphatidyl-L-serine <-> a CDP-diacylglycerol + L-serine  (intracellular)
   Genes: LIF_A1162

2. CTP:phosphatidate cytidyltransferase, EC 2.7.7.41
   H(+) + diphosphate(3-) + a CDP-diacylglycerol <-> H(+) + a 1,2-diacylglycerol-3-phosphate + CTP(3-)  (intracellular)
   Genes: LIF_A2641

3. acyl-CoA:1-acyl-sn-glycerol-3-phosphate 2-O-acyltransferase, EC 2.3.1.51
   a 1,2-diacylglycerol-3-phosphate + CoA <-> 1-acyl-sn-glycerol 3-phosphate + acyl-CoA  (intracellular)
   Genes: LIF_A2403

4. acyl-CoA:sn-glycerol-3-phosphate 1-O-acyltransferase, EC 2.3.1.15
   CoA + 1-acyl-sn-glycerol 3-phosphate <-> acyl-CoA + sn-glycerol 3-phosphate(2-)  (intracellular)
   Genes: LIF_A1027 or LIF_A1049

5. sn-Glycero-3-phosphoethanolamine glycerophosphohydrolase, EC 3.1.4.2, 3.1.4.46
   H2O + sn-glycero-3-phosphoethanolamine zwitterion <-> H(+) + ethanolamine + sn-glycerol 3-phosphate(2-)  (intracellular)
   Genes: LIF_A0289 or LIF_A3181

6. sn-Glycerol-3-phosphate:NAD+ 2-oxidoreductase, EC 1.1.1.261, 1.1.1.8, 1.1.1.94
   H(+) + NADH(2-) + glycerone phosphate <-> sn-glycerol 3-phosphate(2-) + NAD(+)  (intracellular)
   Genes: LIF_A3146

7. sn-Glycerol-3-phosphate:NADP+ 2-oxidoreductase, EC 1.1.1.261, 1.1.1.94
   H(+) + NADPH + glycerone phosphate <-> NADP(+) + sn-glycerol 3-phosphate(2-)  (intracellular)
   Genes: LIF_A3146

8. sn-Glycerol-3-phosphate:(acceptor) 2-oxidoreductase, EC 1.1.5.3, 1.1.99.5
   H(+) + sn-glycerol 3-phosphate(2-) + FAD <-> H(+) + FADH2 + glycerone phosphate  (intracellular)
   Genes: LIF_A1822 or LIF_A1843

9. sn-Glycero-3-phosphocholine glycerophosphohydrolase, EC 3.1.4.2, 3.1.4.46
   H2O + L-alpha-glycerophosphocholine <-> H(+) + sn-glycerol 3-phosphate(2-) + choline  (intracellular)
   Genes: LIF_A0289 or LIF_A3181

10. CDP-diacylglycerol:sn-glycerol-3-phosphate 3-phosphatidyltransferase, EC 2.7.8.5
   H(+) + CMP + 3-(3-sn-phosphatidyl)-sn-glycerol 1-phosphate <-> a CDP-diacylglycerol + sn-glycerol 3-phosphate(2-)  (intracellular)
   Genes: LIF_A0926 or LIF_A1616

Genes: LIF_A1162, LIF_A2403, LIF_A1027, LIF_A1049, LIF_A0289, LIF_A3181, LIF_A3146, LIF_A1822, LIF_A1843, LIF_A2641, LIF_A0926, LIF_A1616